Gvaginalis_draftGEM_v4 (V-Varga/Vaginomics__GEMs_MCMM): Glyoxylate and dicarboxylate metabolism
Organism: an organism or community that the file does not name
7 reactions and 16 genes.

1. acetyl CoA acetyl CoA C acetyltransferase (R00238), EC 2.3.1.16, 2.3.1.9
   2 Acetyl_CoA ⇌ CoA + Acetoacetyl_CoA  (system)
   Genes: Gvaginalis_WP_009994898.1 or HMPREF9231_0432
   Note: Included by getKEGGModelForOrganism (without HMMs)

2. R 3 Hydroxybutanoyl CoA NADP oxidoreductase (R01977), EC 1.1.1.36
   NADP + R 3 Hydroxybutanoyl CoA ⇌ NADPH + H + Acetoacetyl_CoA  (system)
   Genes: Gvaginalis_WP_004113203.1
   Note: Included by getKEGGModelForOrganism (using HMMs)

3. L Glutamate ammonia ligase ADP forming (R00253), EC 6.3.1.2
   ATP + Ammonia + L_Glutamate ⇌ ADP + Orthophosphate + L_Glutamine  (system)
   Genes: Gvaginalis_WP_004112221.1 or Gvaginalis_WP_004112411.1 or HMPREF9231_1033 or HMPREF9231_1121
   Note: Included by getKEGGModelForOrganism (without HMMs)

4. 2 phosphoglycolate phosphohydrolase (R01334), EC 3.1.3.18
   H2O + 2_Phosphoglycolate ⇌ Orthophosphate + Glycolate  (system)
   Genes: Gvaginalis_WP_004111632.1 or HMPREF9231_0751
   Note: Included by getKEGGModelForOrganism (without HMMs)

5. 1 2 Ethanediol NAD oxidoreductase (R01781), EC 1.1.1.-, 1.1.1.77
   NAD + Ethylene_glycol ⇌ NADH + H + Glycolaldehyde  (system)
   Genes: Gvaginalis_WP_004111880.1 or HMPREF9231_0868
   Note: Included by getKEGGModelForOrganism (without HMMs)

6. propanoyl CoA carbon dioxide ligase ADP forming (R01859), EC 6.4.1.3
   ATP + Propanoyl_CoA + HCO3 ⇌ ADP + Orthophosphate + S Methylmalonyl CoA  (system)
   Genes: Gvaginalis_WP_004138555.1 or Gvaginalis_WP_009994305.1 or HMPREF9231_0303 or HMPREF9231_0304
   Note: Included by getKEGGModelForOrganism (without HMMs)

7. glycine NAD 2 oxidoreductase tetrahydrofolate methylene adding (R01221), EC 1.4.1.27
   NAD + Glycine + Tetrahydrofolate ⇌ NADH + CO2 + Ammonia + H + 5 10 Methylenetetrahydrofolate  (system)
   Genes: Gvaginalis_WP_009993680.1
   Note: Included by getKEGGModelForOrganism (using HMMs)

Genes: Gvaginalis_WP_009994898.1, HMPREF9231_0432, Gvaginalis_WP_004112221.1, Gvaginalis_WP_004112411.1, HMPREF9231_1033, HMPREF9231_1121, Gvaginalis_WP_004111632.1, HMPREF9231_0751, Gvaginalis_WP_004111880.1, HMPREF9231_0868, Gvaginalis_WP_004138555.1, Gvaginalis_WP_009994305.1, HMPREF9231_0303, HMPREF9231_0304, Gvaginalis_WP_009993680.1, Gvaginalis_WP_004113203.1